A KEGG organism pathway
Organism: Thermoanaerobacterium thermosaccharolyticum M0795 (Prokaryotes > Bacteria > Clostridia > Thermoanaerobacterium)
The steps and any description are KEGG's general ones. This genome's genes are matched to them by orthology.

## Reaction sequence 1 (genes listed for only part of it)
Step 1: Pyruvate + Thiamin diphosphate => 2-(alpha-Hydroxyethyl)thiamine diphosphate. Reaction R00014. No gene is listed for this step.
Step 2: 2-(alpha-Hydroxyethyl)thiamine diphosphate + Enzyme N6-(lipoyl)lysine => [Dihydrolipoyllysine-residue acetyltransferase] S-acetyldihydrolipoyllysine + Thiamin diphosphate. Reaction R03270. No gene is listed for this step.
Step 3: [Dihydrolipoyllysine-residue acetyltransferase] S-acetyldihydrolipoyllysine <=> Acetyl-CoA + Enzyme N6-(dihydrolipoyl)lysine. Reaction R02569. No gene is listed for this step.
* Alternative to steps 1-3: Pyruvate => Acetyl-CoA. Pyruvate + CoA + NAD+ <=> Acetyl-CoA + CO2 + NADH + H+ (R00209, EC 1.2.1.104). Catalysed by dihydrolipoyl dehydrogenase: Thethe_01963. Alternatively: 2 Reduced ferredoxin + Acetyl-CoA + CO2 + 2 H+ <=> 2 Oxidized ferredoxin + Pyruvate + CoA (R01196, EC 1.2.7.1, 1.2.7.11). Catalysed by 2-oxoglutarate/2-oxoacid ferredoxin oxidoreductase subunit alpha: Thethe_00485, Thethe_02644; 2-oxoglutarate/2-oxoacid ferredoxin oxidoreductase subunit beta: Thethe_00486, Thethe_02645; pyruvate-ferredoxin/flavodoxin oxidoreductase: Thethe_00286, Thethe_02325. Alternatively: Pyruvate + CoA + Oxidized flavodoxin <=> Acetyl-CoA + CO2 + Reduced flavodoxin (R10866, EC 1.2.8.1). Catalysed by pyruvate-ferredoxin/flavodoxin oxidoreductase: Thethe_00286, Thethe_02325.
Step 4: Enzyme N6-(dihydrolipoyl)lysine <=> Enzyme N6-(lipoyl)lysine. Enzyme N6-(dihydrolipoyl)lysine + NAD+ <=> Enzyme N6-(lipoyl)lysine + NADH + H+ (R07618, EC 1.8.1.4). Catalysed by dihydrolipoyl dehydrogenase: Thethe_01963.

## Reaction sequence 2
Step 1: Acetyl-CoA <=> Acetyl phosphate. Acetyl-CoA + Orthophosphate <=> CoA + Acetyl phosphate (R00230, EC 2.3.1.8). Catalysed by phosphate acetyltransferase: Thethe_01468; putative phosphotransacetylase: Thethe_02120.
Step 2: Acetyl phosphate <=> Acetate. ATP + Acetate <=> ADP + Acetyl phosphate (R00315, EC 2.7.2.1). Catalysed by acetate kinase: Thethe_01467.

## Further reactions
* Pyruvate <=> Phosphoenolpyruvate. ATP + Pyruvate + Orthophosphate <=> AMP + Phosphoenolpyruvate + Diphosphate (R00206, EC 2.7.9.1). Catalysed by pyruvate, orthophosphate dikinase: Thethe_01157.
* Phosphoenolpyruvate => Pyruvate. ATP + Pyruvate <=> ADP + Phosphoenolpyruvate (R00200, EC 2.7.1.40). Catalysed by pyruvate kinase: Thethe_00749.
* Acetyl phosphate => Acetate. Acetyl phosphate + H2O <=> Acetate + Orthophosphate (R00317, EC 3.6.1.7). Catalysed by acylphosphatase: Thethe_02046.
* Acetyl-CoA + Formate <=> Pyruvate. Acetyl-CoA + Formate <=> CoA + Pyruvate (R00212, EC 2.3.1.54). Catalysed by formate C-acetyltransferase: Thethe_00063.
* Acetyl-CoA => Acetoacetyl-CoA. 2 Acetyl-CoA <=> CoA + Acetoacetyl-CoA (R00238, EC 2.3.1.9). Catalysed by acetyl-CoA C-acetyltransferase: Thethe_01663.
* Acetyl-CoA => (R)-2-Hydroxybutane-1,2,4-tricarboxylate. Acetyl-CoA + H2O + 2-Oxoglutarate <=> (R)-2-Hydroxybutane-1,2,4-tricarboxylate + CoA (R00271, EC 2.3.3.14). Catalysed by homocitrate synthase NifV: Thethe_02308.
* (S)-Malate <=> Pyruvate. (S)-Malate + NAD+ <=> Pyruvate + CO2 + NADH + H+ (R00214, EC 1.1.1.38). Catalysed by malate dehydrogenase (oxaloacetate-decarboxylating): Thethe_00344.
* Acetate <=> Acetyl-CoA. Succinyl-CoA + Acetate <=> Acetyl-CoA + Succinate (R10343, EC 2.8.3.18). Catalysed by succinyl-CoA:acetate CoA-transferase: Thethe_01662.
* Acetyl-CoA => alpha-Isopropylmalate. alpha-Isopropylmalate + CoA <=> Acetyl-CoA + 3-Methyl-2-oxobutanoic acid + H2O (R01213, EC 2.3.3.13). Catalysed by 2-isopropylmalate synthase: Thethe_00014, Thethe_02083.
* Phosphoenolpyruvate => Pyruvate. Nucleoside triphosphate + Pyruvate <=> NDP + Phosphoenolpyruvate (R02320, EC 2.7.1.40). Catalysed by pyruvate kinase: Thethe_00749.
* Oxaloacetate => Pyruvate. Oxaloacetate + 2 Sodium cation <=> Pyruvate + CO2 + 2 Sodium cation (R12212, EC 7.2.4.2). Catalysed by oxaloacetate decarboxylase (Na+ extruding) subunit alpha: Thethe_01317.
* (S)-Malate <=> Fumarate. (S)-Malate <=> Fumarate + H2O (R01082, EC 4.2.1.2). Catalysed by fumarate hydratase subunit alpha: Thethe_00067; fumarate hydratase subunit beta: Thethe_00068.
* (S)-Lactate <=> Pyruvate. (S)-Lactate + NAD+ <=> Pyruvate + NADH + H+ (R00703, EC 1.1.1.27). Catalysed by L-lactate dehydrogenase: Thethe_02460.
* (S)-Lactate <=> (R)-Lactate (R01450, EC 5.1.2.1). Catalysed by lactate racemase: Thethe_01669, Thethe_02491.
* Acetaldehyde <=> Acetyl-CoA. Acetaldehyde + CoA + NAD+ <=> Acetyl-CoA + NADH + H+ (R00228, EC 1.2.1.10). Catalysed by acetaldehyde dehydrogenase / alcohol dehydrogenase: Thethe_02686.
* Ethanol <=> Acetaldehyde. Ethanol + NAD+ <=> Acetaldehyde + NADH + H+ (R00754, EC 1.1.1.1). Catalysed by alcohol dehydrogenase: Thethe_00467; acetaldehyde dehydrogenase / alcohol dehydrogenase: Thethe_02686.
* (R)-S-Lactoylglutathione => (R)-Lactate. (R)-S-Lactoylglutathione + H2O <=> Glutathione + (R)-Lactate (R01736, EC 3.1.2.6). Catalysed by hydroxyacylglutathione hydrolase: Thethe_01517.

The pathway described above: Pyruvate metabolism - Thermoanaerobacterium thermosaccharolyticum M0795
KEGG pathway tto00620
Class: Metabolism > Carbohydrate metabolism

## Modules complete in this genome
* Phosphate acetyltransferase-acetate kinase pathway, acetyl-CoA => acetate (M00579)
* Pyruvate oxidation, pyruvate => acetyl-CoA (M00307)
